Reactions with no subsystem in Zea mays (part 68 of 94)
Subsystem of v1 (niazchebuet/mazie_CH), a genome-scale metabolic model of Zea mays. It holds 2256 reactions and 3193 genes.

- H2O + Cpd1G-771 ⇌ Orthophosphate + Cpd1G-1345 in the  Bundle sheath cytosol. MR00780[c], encoded by LOC100285860 or LOC103634695 or LOC100285860 or GRMZM2G019898 or LOC100285860 or LOC100501482 or LOC100285860 or ra3 or LOC100285860 or LOC103627072 or LOC100285860 or LOC100216724 or LOC100285860 or LOC103653427 or LOC100285860 or LOC103654185 or LOC100285860 or LOC100280165 or LOC100285860 or LOC103647093 or LOC100285860 or LOC100191265 or LOC100285860 or LOC100217143 or LOC100285860 or LOC103643324 or LOC103634695 or GRMZM2G019898 or LOC103634695 or LOC100501482 or LOC103634695 or ra3 or LOC103634695 or LOC103627072 or LOC103634695 or LOC100216724 or LOC103634695 or LOC103653427 or LOC103634695 or LOC103654185 or LOC103634695 or LOC100280165 or LOC103634695 or LOC103647093 or LOC103634695 or LOC100191265 or LOC103634695 or LOC100217143 or LOC103634695 or LOC103643324 or GRMZM2G019898 or LOC100501482 or GRMZM2G019898 or ra3 or GRMZM2G019898 or LOC103627072 or GRMZM2G019898 or LOC100216724 or GRMZM2G019898 or LOC103653427 or GRMZM2G019898 or LOC103654185 or GRMZM2G019898 or LOC100280165 or GRMZM2G019898 or LOC103647093 or GRMZM2G019898 or LOC100191265 or GRMZM2G019898 or LOC100217143 or GRMZM2G019898 or LOC103643324 or LOC100501482 or ra3 or LOC100501482 or LOC103627072 or LOC100501482 or LOC100216724 or LOC100501482 or LOC103653427 or LOC100501482 or LOC103654185 or LOC100501482 or LOC100280165 or LOC100501482 or LOC103647093 or LOC100501482 or LOC100191265 or LOC100501482 or LOC100217143 or LOC100501482 or LOC103643324 or ra3 or LOC103627072 or ra3 or LOC100216724 or ra3 or LOC103653427 or ra3 or LOC103654185 or ra3 or LOC100280165 or ra3 or LOC103647093 or ra3 or LOC100191265 or ra3 or LOC100217143 or ra3 or LOC103643324 or LOC103627072 or LOC100216724 or LOC103627072 or LOC103653427 or LOC103627072 or LOC103654185 or LOC103627072 or LOC100280165 or LOC103627072 or LOC103647093 or LOC103627072 or LOC100191265 or LOC103627072 or LOC100217143 or LOC103627072 or LOC103643324 or LOC100216724 or LOC103653427 or LOC100216724 or LOC103654185 or LOC100216724 or LOC100280165 or LOC100216724 or LOC103647093 or LOC100216724 or LOC100191265 or LOC100216724 or LOC100217143 or LOC100216724 or LOC103643324 or LOC103653427 or LOC103654185 or LOC103653427 or LOC100280165 or LOC103653427 or LOC103647093 or LOC103653427 or LOC100191265 or LOC103653427 or LOC100217143 or LOC103653427 or LOC103643324 or LOC103654185 or LOC100280165 or LOC103654185 or LOC103647093 or LOC103654185 or LOC100191265 or LOC103654185 or LOC100217143 or LOC103654185 or LOC103643324 or LOC100280165 or LOC103647093 or LOC100280165 or LOC100191265 or LOC100280165 or LOC100217143 or LOC100280165 or LOC103643324 or LOC103647093 or LOC100191265 or LOC103647093 or LOC100217143 or LOC103647093 or LOC103643324 or LOC100191265 or LOC100217143 or LOC100191265 or LOC103643324 or LOC100217143 or LOC103643324.
- H2O + Cpd1G-768 ⇌ Orthophosphate + Alpha,Alpha'-Trehalose 6-Mycolate in the  Bundle sheath cytosol. MR00779[c], encoded by LOC100285860 or LOC103634695 or LOC100285860 or GRMZM2G019898 or LOC100285860 or LOC100501482 or LOC100285860 or ra3 or LOC100285860 or LOC103627072 or LOC100285860 or LOC100216724 or LOC100285860 or LOC103653427 or LOC100285860 or LOC103654185 or LOC100285860 or LOC100280165 or LOC100285860 or LOC103647093 or LOC100285860 or LOC100191265 or LOC100285860 or LOC100217143 or LOC100285860 or LOC103643324 or LOC103634695 or GRMZM2G019898 or LOC103634695 or LOC100501482 or LOC103634695 or ra3 or LOC103634695 or LOC103627072 or LOC103634695 or LOC100216724 or LOC103634695 or LOC103653427 or LOC103634695 or LOC103654185 or LOC103634695 or LOC100280165 or LOC103634695 or LOC103647093 or LOC103634695 or LOC100191265 or LOC103634695 or LOC100217143 or LOC103634695 or LOC103643324 or GRMZM2G019898 or LOC100501482 or GRMZM2G019898 or ra3 or GRMZM2G019898 or LOC103627072 or GRMZM2G019898 or LOC100216724 or GRMZM2G019898 or LOC103653427 or GRMZM2G019898 or LOC103654185 or GRMZM2G019898 or LOC100280165 or GRMZM2G019898 or LOC103647093 or GRMZM2G019898 or LOC100191265 or GRMZM2G019898 or LOC100217143 or GRMZM2G019898 or LOC103643324 or LOC100501482 or ra3 or LOC100501482 or LOC103627072 or LOC100501482 or LOC100216724 or LOC100501482 or LOC103653427 or LOC100501482 or LOC103654185 or LOC100501482 or LOC100280165 or LOC100501482 or LOC103647093 or LOC100501482 or LOC100191265 or LOC100501482 or LOC100217143 or LOC100501482 or LOC103643324 or ra3 or LOC103627072 or ra3 or LOC100216724 or ra3 or LOC103653427 or ra3 or LOC103654185 or ra3 or LOC100280165 or ra3 or LOC103647093 or ra3 or LOC100191265 or ra3 or LOC100217143 or ra3 or LOC103643324 or LOC103627072 or LOC100216724 or LOC103627072 or LOC103653427 or LOC103627072 or LOC103654185 or LOC103627072 or LOC100280165 or LOC103627072 or LOC103647093 or LOC103627072 or LOC100191265 or LOC103627072 or LOC100217143 or LOC103627072 or LOC103643324 or LOC100216724 or LOC103653427 or LOC100216724 or LOC103654185 or LOC100216724 or LOC100280165 or LOC100216724 or LOC103647093 or LOC100216724 or LOC100191265 or LOC100216724 or LOC100217143 or LOC100216724 or LOC103643324 or LOC103653427 or LOC103654185 or LOC103653427 or LOC100280165 or LOC103653427 or LOC103647093 or LOC103653427 or LOC100191265 or LOC103653427 or LOC100217143 or LOC103653427 or LOC103643324 or LOC103654185 or LOC100280165 or LOC103654185 or LOC103647093 or LOC103654185 or LOC100191265 or LOC103654185 or LOC100217143 or LOC103654185 or LOC103643324 or LOC100280165 or LOC103647093 or LOC100280165 or LOC100191265 or LOC100280165 or LOC100217143 or LOC100280165 or LOC103643324 or LOC103647093 or LOC100191265 or LOC103647093 or LOC100217143 or LOC103647093 or LOC103643324 or LOC100191265 or LOC100217143 or LOC100191265 or LOC103643324 or LOC100217143 or LOC103643324.
- Alpha,Alpha'-Trehalose 6-Phosphate + Cpd1G-83 ⇌ Cpd1G-768 + Cpd1G-69 in the  Mesophyll cytosol. MR00836[d], no gene assigned.
- Alpha,Alpha'-Trehalose 6-Phosphate + Cpd1G-105 ⇌ Cpd1G-771 + Cpd1G-69 in the  Mesophyll cytosol. MR00837[d], no gene assigned.
- Alpha,Alpha'-Trehalose 6-Phosphate + Cpd1G-106 ⇌ Cpd1G-772 + Cpd1G-69 in the  Mesophyll cytosol. MR00838[d], no gene assigned.
- Alpha,Alpha'-Trehalose 6-Phosphate + Cpd1G-107 ⇌ Cpd1G-773 + Cpd1G-69 in the  Mesophyll cytosol. MR00839[d], no gene assigned.
- Alpha,Alpha'-Trehalose 6-Phosphate + Cpd1G-108 ⇌ Cpd1G-774 + Cpd1G-69 in the  Mesophyll cytosol. MR00840[d], no gene assigned.
- H2O + Cpd1G-774 ⇌ Orthophosphate + Cpd1G-1354 in the  Mesophyll cytosol. MR00783[d], encoded by LOC100285860 or LOC103634695 or LOC100285860 or GRMZM2G019898 or LOC100285860 or LOC100501482 or LOC100285860 or ra3 or LOC100285860 or LOC103627072 or LOC100285860 or LOC100216724 or LOC100285860 or LOC103653427 or LOC100285860 or LOC103654185 or LOC100285860 or LOC100280165 or LOC100285860 or LOC103647093 or LOC100285860 or LOC100191265 or LOC100285860 or LOC100217143 or LOC100285860 or LOC103643324 or LOC103634695 or GRMZM2G019898 or LOC103634695 or LOC100501482 or LOC103634695 or ra3 or LOC103634695 or LOC103627072 or LOC103634695 or LOC100216724 or LOC103634695 or LOC103653427 or LOC103634695 or LOC103654185 or LOC103634695 or LOC100280165 or LOC103634695 or LOC103647093 or LOC103634695 or LOC100191265 or LOC103634695 or LOC100217143 or LOC103634695 or LOC103643324 or GRMZM2G019898 or LOC100501482 or GRMZM2G019898 or ra3 or GRMZM2G019898 or LOC103627072 or GRMZM2G019898 or LOC100216724 or GRMZM2G019898 or LOC103653427 or GRMZM2G019898 or LOC103654185 or GRMZM2G019898 or LOC100280165 or GRMZM2G019898 or LOC103647093 or GRMZM2G019898 or LOC100191265 or GRMZM2G019898 or LOC100217143 or GRMZM2G019898 or LOC103643324 or LOC100501482 or ra3 or LOC100501482 or LOC103627072 or LOC100501482 or LOC100216724 or LOC100501482 or LOC103653427 or LOC100501482 or LOC103654185 or LOC100501482 or LOC100280165 or LOC100501482 or LOC103647093 or LOC100501482 or LOC100191265 or LOC100501482 or LOC100217143 or LOC100501482 or LOC103643324 or ra3 or LOC103627072 or ra3 or LOC100216724 or ra3 or LOC103653427 or ra3 or LOC103654185 or ra3 or LOC100280165 or ra3 or LOC103647093 or ra3 or LOC100191265 or ra3 or LOC100217143 or ra3 or LOC103643324 or LOC103627072 or LOC100216724 or LOC103627072 or LOC103653427 or LOC103627072 or LOC103654185 or LOC103627072 or LOC100280165 or LOC103627072 or LOC103647093 or LOC103627072 or LOC100191265 or LOC103627072 or LOC100217143 or LOC103627072 or LOC103643324 or LOC100216724 or LOC103653427 or LOC100216724 or LOC103654185 or LOC100216724 or LOC100280165 or LOC100216724 or LOC103647093 or LOC100216724 or LOC100191265 or LOC100216724 or LOC100217143 or LOC100216724 or LOC103643324 or LOC103653427 or LOC103654185 or LOC103653427 or LOC100280165 or LOC103653427 or LOC103647093 or LOC103653427 or LOC100191265 or LOC103653427 or LOC100217143 or LOC103653427 or LOC103643324 or LOC103654185 or LOC100280165 or LOC103654185 or LOC103647093 or LOC103654185 or LOC100191265 or LOC103654185 or LOC100217143 or LOC103654185 or LOC103643324 or LOC100280165 or LOC103647093 or LOC100280165 or LOC100191265 or LOC100280165 or LOC100217143 or LOC100280165 or LOC103643324 or LOC103647093 or LOC100191265 or LOC103647093 or LOC100217143 or LOC103647093 or LOC103643324 or LOC100191265 or LOC100217143 or LOC100191265 or LOC103643324 or LOC100217143 or LOC103643324.
- H2O + Cpd1G-773 ⇌ Orthophosphate + Cpd1G-1353 in the  Mesophyll cytosol. MR00782[d], encoded by LOC100285860 or LOC103634695 or LOC100285860 or GRMZM2G019898 or LOC100285860 or LOC100501482 or LOC100285860 or ra3 or LOC100285860 or LOC103627072 or LOC100285860 or LOC100216724 or LOC100285860 or LOC103653427 or LOC100285860 or LOC103654185 or LOC100285860 or LOC100280165 or LOC100285860 or LOC103647093 or LOC100285860 or LOC100191265 or LOC100285860 or LOC100217143 or LOC100285860 or LOC103643324 or LOC103634695 or GRMZM2G019898 or LOC103634695 or LOC100501482 or LOC103634695 or ra3 or LOC103634695 or LOC103627072 or LOC103634695 or LOC100216724 or LOC103634695 or LOC103653427 or LOC103634695 or LOC103654185 or LOC103634695 or LOC100280165 or LOC103634695 or LOC103647093 or LOC103634695 or LOC100191265 or LOC103634695 or LOC100217143 or LOC103634695 or LOC103643324 or GRMZM2G019898 or LOC100501482 or GRMZM2G019898 or ra3 or GRMZM2G019898 or LOC103627072 or GRMZM2G019898 or LOC100216724 or GRMZM2G019898 or LOC103653427 or GRMZM2G019898 or LOC103654185 or GRMZM2G019898 or LOC100280165 or GRMZM2G019898 or LOC103647093 or GRMZM2G019898 or LOC100191265 or GRMZM2G019898 or LOC100217143 or GRMZM2G019898 or LOC103643324 or LOC100501482 or ra3 or LOC100501482 or LOC103627072 or LOC100501482 or LOC100216724 or LOC100501482 or LOC103653427 or LOC100501482 or LOC103654185 or LOC100501482 or LOC100280165 or LOC100501482 or LOC103647093 or LOC100501482 or LOC100191265 or LOC100501482 or LOC100217143 or LOC100501482 or LOC103643324 or ra3 or LOC103627072 or ra3 or LOC100216724 or ra3 or LOC103653427 or ra3 or LOC103654185 or ra3 or LOC100280165 or ra3 or LOC103647093 or ra3 or LOC100191265 or ra3 or LOC100217143 or ra3 or LOC103643324 or LOC103627072 or LOC100216724 or LOC103627072 or LOC103653427 or LOC103627072 or LOC103654185 or LOC103627072 or LOC100280165 or LOC103627072 or LOC103647093 or LOC103627072 or LOC100191265 or LOC103627072 or LOC100217143 or LOC103627072 or LOC103643324 or LOC100216724 or LOC103653427 or LOC100216724 or LOC103654185 or LOC100216724 or LOC100280165 or LOC100216724 or LOC103647093 or LOC100216724 or LOC100191265 or LOC100216724 or LOC100217143 or LOC100216724 or LOC103643324 or LOC103653427 or LOC103654185 or LOC103653427 or LOC100280165 or LOC103653427 or LOC103647093 or LOC103653427 or LOC100191265 or LOC103653427 or LOC100217143 or LOC103653427 or LOC103643324 or LOC103654185 or LOC100280165 or LOC103654185 or LOC103647093 or LOC103654185 or LOC100191265 or LOC103654185 or LOC100217143 or LOC103654185 or LOC103643324 or LOC100280165 or LOC103647093 or LOC100280165 or LOC100191265 or LOC100280165 or LOC100217143 or LOC100280165 or LOC103643324 or LOC103647093 or LOC100191265 or LOC103647093 or LOC100217143 or LOC103647093 or LOC103643324 or LOC100191265 or LOC100217143 or LOC100191265 or LOC103643324 or LOC100217143 or LOC103643324.
- H2O + Cpd1G-772 ⇌ Orthophosphate + Cpd1G-1346 in the  Mesophyll cytosol. MR00781[d], encoded by LOC100285860 or LOC103634695 or LOC100285860 or GRMZM2G019898 or LOC100285860 or LOC100501482 or LOC100285860 or ra3 or LOC100285860 or LOC103627072 or LOC100285860 or LOC100216724 or LOC100285860 or LOC103653427 or LOC100285860 or LOC103654185 or LOC100285860 or LOC100280165 or LOC100285860 or LOC103647093 or LOC100285860 or LOC100191265 or LOC100285860 or LOC100217143 or LOC100285860 or LOC103643324 or LOC103634695 or GRMZM2G019898 or LOC103634695 or LOC100501482 or LOC103634695 or ra3 or LOC103634695 or LOC103627072 or LOC103634695 or LOC100216724 or LOC103634695 or LOC103653427 or LOC103634695 or LOC103654185 or LOC103634695 or LOC100280165 or LOC103634695 or LOC103647093 or LOC103634695 or LOC100191265 or LOC103634695 or LOC100217143 or LOC103634695 or LOC103643324 or GRMZM2G019898 or LOC100501482 or GRMZM2G019898 or ra3 or GRMZM2G019898 or LOC103627072 or GRMZM2G019898 or LOC100216724 or GRMZM2G019898 or LOC103653427 or GRMZM2G019898 or LOC103654185 or GRMZM2G019898 or LOC100280165 or GRMZM2G019898 or LOC103647093 or GRMZM2G019898 or LOC100191265 or GRMZM2G019898 or LOC100217143 or GRMZM2G019898 or LOC103643324 or LOC100501482 or ra3 or LOC100501482 or LOC103627072 or LOC100501482 or LOC100216724 or LOC100501482 or LOC103653427 or LOC100501482 or LOC103654185 or LOC100501482 or LOC100280165 or LOC100501482 or LOC103647093 or LOC100501482 or LOC100191265 or LOC100501482 or LOC100217143 or LOC100501482 or LOC103643324 or ra3 or LOC103627072 or ra3 or LOC100216724 or ra3 or LOC103653427 or ra3 or LOC103654185 or ra3 or LOC100280165 or ra3 or LOC103647093 or ra3 or LOC100191265 or ra3 or LOC100217143 or ra3 or LOC103643324 or LOC103627072 or LOC100216724 or LOC103627072 or LOC103653427 or LOC103627072 or LOC103654185 or LOC103627072 or LOC100280165 or LOC103627072 or LOC103647093 or LOC103627072 or LOC100191265 or LOC103627072 or LOC100217143 or LOC103627072 or LOC103643324 or LOC100216724 or LOC103653427 or LOC100216724 or LOC103654185 or LOC100216724 or LOC100280165 or LOC100216724 or LOC103647093 or LOC100216724 or LOC100191265 or LOC100216724 or LOC100217143 or LOC100216724 or LOC103643324 or LOC103653427 or LOC103654185 or LOC103653427 or LOC100280165 or LOC103653427 or LOC103647093 or LOC103653427 or LOC100191265 or LOC103653427 or LOC100217143 or LOC103653427 or LOC103643324 or LOC103654185 or LOC100280165 or LOC103654185 or LOC103647093 or LOC103654185 or LOC100191265 or LOC103654185 or LOC100217143 or LOC103654185 or LOC103643324 or LOC100280165 or LOC103647093 or LOC100280165 or LOC100191265 or LOC100280165 or LOC100217143 or LOC100280165 or LOC103643324 or LOC103647093 or LOC100191265 or LOC103647093 or LOC100217143 or LOC103647093 or LOC103643324 or LOC100191265 or LOC100217143 or LOC100191265 or LOC103643324 or LOC100217143 or LOC103643324.
- H2O + Cpd1G-771 ⇌ Orthophosphate + Cpd1G-1345 in the  Mesophyll cytosol. MR00780[d], encoded by LOC100285860 or LOC103634695 or LOC100285860 or GRMZM2G019898 or LOC100285860 or LOC100501482 or LOC100285860 or ra3 or LOC100285860 or LOC103627072 or LOC100285860 or LOC100216724 or LOC100285860 or LOC103653427 or LOC100285860 or LOC103654185 or LOC100285860 or LOC100280165 or LOC100285860 or LOC103647093 or LOC100285860 or LOC100191265 or LOC100285860 or LOC100217143 or LOC100285860 or LOC103643324 or LOC103634695 or GRMZM2G019898 or LOC103634695 or LOC100501482 or LOC103634695 or ra3 or LOC103634695 or LOC103627072 or LOC103634695 or LOC100216724 or LOC103634695 or LOC103653427 or LOC103634695 or LOC103654185 or LOC103634695 or LOC100280165 or LOC103634695 or LOC103647093 or LOC103634695 or LOC100191265 or LOC103634695 or LOC100217143 or LOC103634695 or LOC103643324 or GRMZM2G019898 or LOC100501482 or GRMZM2G019898 or ra3 or GRMZM2G019898 or LOC103627072 or GRMZM2G019898 or LOC100216724 or GRMZM2G019898 or LOC103653427 or GRMZM2G019898 or LOC103654185 or GRMZM2G019898 or LOC100280165 or GRMZM2G019898 or LOC103647093 or GRMZM2G019898 or LOC100191265 or GRMZM2G019898 or LOC100217143 or GRMZM2G019898 or LOC103643324 or LOC100501482 or ra3 or LOC100501482 or LOC103627072 or LOC100501482 or LOC100216724 or LOC100501482 or LOC103653427 or LOC100501482 or LOC103654185 or LOC100501482 or LOC100280165 or LOC100501482 or LOC103647093 or LOC100501482 or LOC100191265 or LOC100501482 or LOC100217143 or LOC100501482 or LOC103643324 or ra3 or LOC103627072 or ra3 or LOC100216724 or ra3 or LOC103653427 or ra3 or LOC103654185 or ra3 or LOC100280165 or ra3 or LOC103647093 or ra3 or LOC100191265 or ra3 or LOC100217143 or ra3 or LOC103643324 or LOC103627072 or LOC100216724 or LOC103627072 or LOC103653427 or LOC103627072 or LOC103654185 or LOC103627072 or LOC100280165 or LOC103627072 or LOC103647093 or LOC103627072 or LOC100191265 or LOC103627072 or LOC100217143 or LOC103627072 or LOC103643324 or LOC100216724 or LOC103653427 or LOC100216724 or LOC103654185 or LOC100216724 or LOC100280165 or LOC100216724 or LOC103647093 or LOC100216724 or LOC100191265 or LOC100216724 or LOC100217143 or LOC100216724 or LOC103643324 or LOC103653427 or LOC103654185 or LOC103653427 or LOC100280165 or LOC103653427 or LOC103647093 or LOC103653427 or LOC100191265 or LOC103653427 or LOC100217143 or LOC103653427 or LOC103643324 or LOC103654185 or LOC100280165 or LOC103654185 or LOC103647093 or LOC103654185 or LOC100191265 or LOC103654185 or LOC100217143 or LOC103654185 or LOC103643324 or LOC100280165 or LOC103647093 or LOC100280165 or LOC100191265 or LOC100280165 or LOC100217143 or LOC100280165 or LOC103643324 or LOC103647093 or LOC100191265 or LOC103647093 or LOC100217143 or LOC103647093 or LOC103643324 or LOC100191265 or LOC100217143 or LOC100191265 or LOC103643324 or LOC100217143 or LOC103643324.
- H2O + Cpd1G-768 ⇌ Orthophosphate + Alpha,Alpha'-Trehalose 6-Mycolate in the  Mesophyll cytosol. MR00779[d], encoded by LOC100285860 or LOC103634695 or LOC100285860 or GRMZM2G019898 or LOC100285860 or LOC100501482 or LOC100285860 or ra3 or LOC100285860 or LOC103627072 or LOC100285860 or LOC100216724 or LOC100285860 or LOC103653427 or LOC100285860 or LOC103654185 or LOC100285860 or LOC100280165 or LOC100285860 or LOC103647093 or LOC100285860 or LOC100191265 or LOC100285860 or LOC100217143 or LOC100285860 or LOC103643324 or LOC103634695 or GRMZM2G019898 or LOC103634695 or LOC100501482 or LOC103634695 or ra3 or LOC103634695 or LOC103627072 or LOC103634695 or LOC100216724 or LOC103634695 or LOC103653427 or LOC103634695 or LOC103654185 or LOC103634695 or LOC100280165 or LOC103634695 or LOC103647093 or LOC103634695 or LOC100191265 or LOC103634695 or LOC100217143 or LOC103634695 or LOC103643324 or GRMZM2G019898 or LOC100501482 or GRMZM2G019898 or ra3 or GRMZM2G019898 or LOC103627072 or GRMZM2G019898 or LOC100216724 or GRMZM2G019898 or LOC103653427 or GRMZM2G019898 or LOC103654185 or GRMZM2G019898 or LOC100280165 or GRMZM2G019898 or LOC103647093 or GRMZM2G019898 or LOC100191265 or GRMZM2G019898 or LOC100217143 or GRMZM2G019898 or LOC103643324 or LOC100501482 or ra3 or LOC100501482 or LOC103627072 or LOC100501482 or LOC100216724 or LOC100501482 or LOC103653427 or LOC100501482 or LOC103654185 or LOC100501482 or LOC100280165 or LOC100501482 or LOC103647093 or LOC100501482 or LOC100191265 or LOC100501482 or LOC100217143 or LOC100501482 or LOC103643324 or ra3 or LOC103627072 or ra3 or LOC100216724 or ra3 or LOC103653427 or ra3 or LOC103654185 or ra3 or LOC100280165 or ra3 or LOC103647093 or ra3 or LOC100191265 or ra3 or LOC100217143 or ra3 or LOC103643324 or LOC103627072 or LOC100216724 or LOC103627072 or LOC103653427 or LOC103627072 or LOC103654185 or LOC103627072 or LOC100280165 or LOC103627072 or LOC103647093 or LOC103627072 or LOC100191265 or LOC103627072 or LOC100217143 or LOC103627072 or LOC103643324 or LOC100216724 or LOC103653427 or LOC100216724 or LOC103654185 or LOC100216724 or LOC100280165 or LOC100216724 or LOC103647093 or LOC100216724 or LOC100191265 or LOC100216724 or LOC100217143 or LOC100216724 or LOC103643324 or LOC103653427 or LOC103654185 or LOC103653427 or LOC100280165 or LOC103653427 or LOC103647093 or LOC103653427 or LOC100191265 or LOC103653427 or LOC100217143 or LOC103653427 or LOC103643324 or LOC103654185 or LOC100280165 or LOC103654185 or LOC103647093 or LOC103654185 or LOC100191265 or LOC103654185 or LOC100217143 or LOC103654185 or LOC103643324 or LOC100280165 or LOC103647093 or LOC100280165 or LOC100191265 or LOC100280165 or LOC100217143 or LOC100280165 or LOC103643324 or LOC103647093 or LOC100191265 or LOC103647093 or LOC100217143 or LOC103647093 or LOC103643324 or LOC100191265 or LOC100217143 or LOC100191265 or LOC103643324 or LOC100217143 or LOC103643324.
- NADH + Trans-D2-Cis-Cis-D17-29-C48-3-Acps ⇌ NAD + Cis-Cis-D17-29-C48-2-Acps in the  Bundle sheath cytosol. MR00841[c], encoded by LOC100192829 or LOC100193519 or LOC100192829 or GRMZM2G125052 or LOC100193519 or GRMZM2G125052.
- NADH + Trans-D2-Cis-Cis-D17-29-C48-3-Acps ⇌ NAD + Cis-Cis-D17-29-C48-2-Acps in the  Mesophyll cytosol. MR00841[d], encoded by LOC100192829 or LOC100193519 or LOC100192829 or GRMZM2G125052 or LOC100193519 or GRMZM2G125052.
- NADPH + Cis-Cis-D11-29-3-Oxo-C48-2-Acps ⇌ NADP + Cis-Cis-D11-29-3-Hydroxyc48-2-Acps in the  Bundle sheath cytosol. MR00843[c], encoded by LOC100273168 or LOC100272980 or LOC100273168 or LOC100272980 or LOC100273168 or LOC100274506 or LOC100273168 or LOC103646607 or LOC100272980 or LOC100272980 or LOC100272980 or LOC100274506 or LOC100272980 or LOC103646607 or LOC100272980 or LOC100274506 or LOC100272980 or LOC103646607 or LOC100274506 or LOC103646607.
- NADPH + Cis-Cis-D11-29-3-Oxo-C48-2-Acps ⇌ NADP + Cis-Cis-D11-29-3-Hydroxyc48-2-Acps in the  Mesophyll cytosol. MR00843[d], encoded by LOC100273168 or LOC100272980 or LOC100273168 or LOC100272980 or LOC100273168 or LOC100274506 or LOC100273168 or LOC103646607 or LOC100272980 or LOC100272980 or LOC100272980 or LOC100274506 or LOC100272980 or LOC103646607 or LOC100272980 or LOC100274506 or LOC100272980 or LOC103646607 or LOC100274506 or LOC103646607.
- NADH + Trans-D2-Cis-Cis-D11-29-C48-3-Acps ⇌ NAD + Cis-Cis-D11-29-C48-2-Acps in the  Bundle sheath cytosol. MR00845[c], encoded by LOC100192829 or LOC100193519 or LOC100192829 or GRMZM2G125052 or LOC100193519 or GRMZM2G125052.
- NADH + Trans-D2-Cis-Cis-D11-29-C48-3-Acps ⇌ NAD + Cis-Cis-D11-29-C48-2-Acps in the  Mesophyll cytosol. MR00845[d], encoded by LOC100192829 or LOC100193519 or LOC100192829 or GRMZM2G125052 or LOC100193519 or GRMZM2G125052.
- NADPH + Cis-Cis-D19-31-3-Oxo-C50-2-Acps ⇌ NADP + Cis-Cis-D19-31-3-Hydroxyc50-2-Acps in the  Bundle sheath cytosol. MR00846[c], encoded by LOC100273168 or LOC100272980 or LOC100273168 or LOC100272980 or LOC100273168 or LOC100274506 or LOC100273168 or LOC103646607 or LOC100272980 or LOC100272980 or LOC100272980 or LOC100274506 or LOC100272980 or LOC103646607 or LOC100272980 or LOC100274506 or LOC100272980 or LOC103646607 or LOC100274506 or LOC103646607.
- NADPH + Cis-Cis-D19-31-3-Oxo-C50-2-Acps ⇌ NADP + Cis-Cis-D19-31-3-Hydroxyc50-2-Acps in the  Mesophyll cytosol. MR00846[d], encoded by LOC100273168 or LOC100272980 or LOC100273168 or LOC100272980 or LOC100273168 or LOC100274506 or LOC100273168 or LOC103646607 or LOC100272980 or LOC100272980 or LOC100272980 or LOC100274506 or LOC100272980 or LOC103646607 or LOC100272980 or LOC100274506 or LOC100272980 or LOC103646607 or LOC100274506 or LOC103646607.
- NADH + Trans-D2-Cis-D17-C36-Acps ⇌ NAD + Cis-Delta17-C36-Acps in the  Bundle sheath cytosol. MR00847[c], encoded by LOC100192829 or LOC100193519 or LOC100192829 or GRMZM2G125052 or LOC100193519 or GRMZM2G125052.
- NADH + Trans-D2-Cis-D17-C36-Acps ⇌ NAD + Cis-Delta17-C36-Acps in the  Mesophyll cytosol. MR00847[d], encoded by LOC100192829 or LOC100193519 or LOC100192829 or GRMZM2G125052 or LOC100193519 or GRMZM2G125052.
- ATP + Phytosphingosine ⇌ ADP + H+ + Phtyosphingosine-1-P in the  Bundle sheath cytosol. MR00849[c], encoded by LOC100383275 or LOC103629566 or LOC100383275 or LOC100279711 or LOC100383275 or LOC100281194 or LOC100383275 or LOC100217309 or LOC103629566 or LOC100279711 or LOC103629566 or LOC100281194 or LOC103629566 or LOC100217309 or LOC100279711 or LOC100281194 or LOC100279711 or LOC100217309 or LOC100281194 or LOC100217309.
- ATP + Phytosphingosine ⇌ ADP + H+ + Phtyosphingosine-1-P in the  Mesophyll cytosol. MR00849[d], encoded by LOC100383275 or LOC103629566 or LOC100383275 or LOC100279711 or LOC100383275 or LOC100281194 or LOC100383275 or LOC100217309 or LOC103629566 or LOC100279711 or LOC103629566 or LOC100281194 or LOC103629566 or LOC100217309 or LOC100279711 or LOC100281194 or LOC100279711 or LOC100217309 or LOC100281194 or LOC100217309.
- ATP + L-Aspartate + Calcitriol ⇌ Diphosphate + AMP + L-Aspartyl-tRNAasn in the  Bundle sheath cytosol. MR00850[c], encoded by LOC103645723 or LOC103645723 or LOC103645723 or LOC100382529 or LOC103645723 or LOC100382529 or LOC103645723 or LOC100280510 or LOC103645723 or LOC100283444 or LOC103645723 or LOC100279253 or LOC103645723 or LOC100281485 or LOC103645723 or LOC100382529 or LOC103645723 or LOC100382529 or LOC103645723 or LOC100280510 or LOC103645723 or LOC100283444 or LOC103645723 or LOC100279253 or LOC103645723 or LOC100281485 or LOC100382529 or LOC100382529 or LOC100382529 or LOC100280510 or LOC100382529 or LOC100283444 or LOC100382529 or LOC100279253 or LOC100382529 or LOC100281485 or LOC100382529 or LOC100280510 or LOC100382529 or LOC100283444 or LOC100382529 or LOC100279253 or LOC100382529 or LOC100281485 or LOC100280510 or LOC100283444 or LOC100280510 or LOC100279253 or LOC100280510 or LOC100281485 or LOC100283444 or LOC100279253 or LOC100283444 or LOC100281485 or LOC100279253 or LOC100281485.
- ATP + L-Aspartate + Calcitriol ⇌ Diphosphate + AMP + L-Aspartyl-tRNAasn in the  Mesophyll cytosol. MR00850[d], encoded by LOC103645723 or LOC103645723 or LOC103645723 or LOC100382529 or LOC103645723 or LOC100382529 or LOC103645723 or LOC100280510 or LOC103645723 or LOC100283444 or LOC103645723 or LOC100279253 or LOC103645723 or LOC100281485 or LOC103645723 or LOC100382529 or LOC103645723 or LOC100382529 or LOC103645723 or LOC100280510 or LOC103645723 or LOC100283444 or LOC103645723 or LOC100279253 or LOC103645723 or LOC100281485 or LOC100382529 or LOC100382529 or LOC100382529 or LOC100280510 or LOC100382529 or LOC100283444 or LOC100382529 or LOC100279253 or LOC100382529 or LOC100281485 or LOC100382529 or LOC100280510 or LOC100382529 or LOC100283444 or LOC100382529 or LOC100279253 or LOC100382529 or LOC100281485 or LOC100280510 or LOC100283444 or LOC100280510 or LOC100279253 or LOC100280510 or LOC100281485 or LOC100283444 or LOC100279253 or LOC100283444 or LOC100281485 or LOC100279253 or LOC100281485.
- Diacylglycerol + CDP-N-Methylethanolamin → phosphatidyl-N-methylethanolamine + CMP in the  Bundle sheath cytosol. MR00852[c], no gene assigned.
- S-Adenosyl-L-Methionine + phosphatidyl-N-methylethanolamine → Adenosyl-Homo-Cys + H+ + phosphatidyl-N-dimethylethanolamine in the  Bundle sheath cytosol. MR00019[c], encoded by LOC100276493.
- S-Adenosyl-L-Methionine + phosphatidyl-N-dimethylethanolamine → Adenosyl-Homo-Cys + Phosphatidylcholine in the  Bundle sheath cytosol. MR00853[c], encoded by LOC100276493.
- H2O + Phosphatidylcholine → Carboxylate + 2-Acyl-Sn-Glycero-3-Phosphocholine in the  Bundle sheath cytosol. Phosphatidylcholine 1-acylhydrolase, encoded by NP_001130593.
- CTP + H+ + Phosphodimethylethanolamine → Diphosphate + Cpd4Fs-1 in the  Bundle sheath cytosol. MR00854[c], no gene assigned.
- Diacylglycerol + Cpd4Fs-1 → phosphatidyl-N-dimethylethanolamine + CMP in the  Bundle sheath cytosol. MR00855[c], no gene assigned.
- Hydrogen Peroxide + Ethanol → 2 H2O + Acetald in the  Bundle sheath cytosol. MR00856[c], encoded by LOC103646324 or LOC100282326 or LOC103646324 or LOC103639279 or LOC103646324 or GRMZM2G316256 or LOC103646324 or GRMZM2G093346 or LOC103646324 or LOC542369 or LOC103646324 or LOC100193965 or LOC103646324 or cat3 or LOC103646324 or LOC103647558 or LOC103646324 or LOC542476 or LOC103646324 or LOC542230 or LOC103646324 or LOC100285887 or LOC103646324 or LOC100383462 or LOC100282326 or LOC103639279 or LOC100282326 or GRMZM2G316256 or LOC100282326 or GRMZM2G093346 or LOC100282326 or LOC542369 or LOC100282326 or LOC100193965 or LOC100282326 or cat3 or LOC100282326 or LOC103647558 or LOC100282326 or LOC542476 or LOC100282326 or LOC542230 or LOC100282326 or LOC100285887 or LOC100282326 or LOC100383462 or LOC103639279 or GRMZM2G316256 or LOC103639279 or GRMZM2G093346 or LOC103639279 or LOC542369 or LOC103639279 or LOC100193965 or LOC103639279 or cat3 or LOC103639279 or LOC103647558 or LOC103639279 or LOC542476 or LOC103639279 or LOC542230 or LOC103639279 or LOC100285887 or LOC103639279 or LOC100383462 or GRMZM2G316256 or GRMZM2G093346 or GRMZM2G316256 or LOC542369 or GRMZM2G316256 or LOC100193965 or GRMZM2G316256 or cat3 or GRMZM2G316256 or LOC103647558 or GRMZM2G316256 or LOC542476 or GRMZM2G316256 or LOC542230 or GRMZM2G316256 or LOC100285887 or GRMZM2G316256 or LOC100383462 or GRMZM2G093346 or LOC542369 or GRMZM2G093346 or LOC100193965 or GRMZM2G093346 or cat3 or GRMZM2G093346 or LOC103647558 or GRMZM2G093346 or LOC542476 or GRMZM2G093346 or LOC542230 or GRMZM2G093346 or LOC100285887 or GRMZM2G093346 or LOC100383462 or LOC542369 or LOC100193965 or LOC542369 or cat3 or LOC542369 or LOC103647558 or LOC542369 or LOC542476 or LOC542369 or LOC542230 or LOC542369 or LOC100285887 or LOC542369 or LOC100383462 or LOC100193965 or cat3 or LOC100193965 or LOC103647558 or LOC100193965 or LOC542476 or LOC100193965 or LOC542230 or LOC100193965 or LOC100285887 or LOC100193965 or LOC100383462 or cat3 or LOC103647558 or cat3 or LOC542476 or cat3 or LOC542230 or cat3 or LOC100285887 or cat3 or LOC100383462 or LOC103647558 or LOC542476 or LOC103647558 or LOC542230 or LOC103647558 or LOC100285887 or LOC103647558 or LOC100383462 or LOC542476 or LOC542230 or LOC542476 or LOC100285887 or LOC542476 or LOC100383462 or LOC542230 or LOC100285887 or LOC542230 or LOC100383462 or LOC100285887 or LOC100383462.
- Hydrogen Peroxide + Ethanol → 2 H2O + Acetald in the  Bundle sheath plastid. MR00856[p], encoded by LOC103646324 or LOC100282326 or LOC103646324 or LOC103639279 or LOC103646324 or GRMZM2G316256 or LOC103646324 or GRMZM2G093346 or LOC103646324 or LOC542369 or LOC103646324 or LOC100193965 or LOC103646324 or cat3 or LOC103646324 or LOC103647558 or LOC103646324 or LOC542476 or LOC103646324 or LOC542230 or LOC103646324 or LOC100285887 or LOC103646324 or LOC100383462 or LOC100282326 or LOC103639279 or LOC100282326 or GRMZM2G316256 or LOC100282326 or GRMZM2G093346 or LOC100282326 or LOC542369 or LOC100282326 or LOC100193965 or LOC100282326 or cat3 or LOC100282326 or LOC103647558 or LOC100282326 or LOC542476 or LOC100282326 or LOC542230 or LOC100282326 or LOC100285887 or LOC100282326 or LOC100383462 or LOC103639279 or GRMZM2G316256 or LOC103639279 or GRMZM2G093346 or LOC103639279 or LOC542369 or LOC103639279 or LOC100193965 or LOC103639279 or cat3 or LOC103639279 or LOC103647558 or LOC103639279 or LOC542476 or LOC103639279 or LOC542230 or LOC103639279 or LOC100285887 or LOC103639279 or LOC100383462 or GRMZM2G316256 or GRMZM2G093346 or GRMZM2G316256 or LOC542369 or GRMZM2G316256 or LOC100193965 or GRMZM2G316256 or cat3 or GRMZM2G316256 or LOC103647558 or GRMZM2G316256 or LOC542476 or GRMZM2G316256 or LOC542230 or GRMZM2G316256 or LOC100285887 or GRMZM2G316256 or LOC100383462 or GRMZM2G093346 or LOC542369 or GRMZM2G093346 or LOC100193965 or GRMZM2G093346 or cat3 or GRMZM2G093346 or LOC103647558 or GRMZM2G093346 or LOC542476 or GRMZM2G093346 or LOC542230 or GRMZM2G093346 or LOC100285887 or GRMZM2G093346 or LOC100383462 or LOC542369 or LOC100193965 or LOC542369 or cat3 or LOC542369 or LOC103647558 or LOC542369 or LOC542476 or LOC542369 or LOC542230 or LOC542369 or LOC100285887 or LOC542369 or LOC100383462 or LOC100193965 or cat3 or LOC100193965 or LOC103647558 or LOC100193965 or LOC542476 or LOC100193965 or LOC542230 or LOC100193965 or LOC100285887 or LOC100193965 or LOC100383462 or cat3 or LOC103647558 or cat3 or LOC542476 or cat3 or LOC542230 or cat3 or LOC100285887 or cat3 or LOC100383462 or LOC103647558 or LOC542476 or LOC103647558 or LOC542230 or LOC103647558 or LOC100285887 or LOC103647558 or LOC100383462 or LOC542476 or LOC542230 or LOC542476 or LOC100285887 or LOC542476 or LOC100383462 or LOC542230 or LOC100285887 or LOC542230 or LOC100383462 or LOC100285887 or LOC100383462.
- Hydrogen Peroxide + Ethanol → 2 H2O + Acetald in the  Bundle Sheath Peroxisome. MR00856[x], encoded by LOC103646324 or LOC100282326 or LOC103646324 or LOC103639279 or LOC103646324 or GRMZM2G316256 or LOC103646324 or GRMZM2G093346 or LOC103646324 or LOC542369 or LOC103646324 or LOC100193965 or LOC103646324 or cat3 or LOC103646324 or LOC103647558 or LOC103646324 or LOC542476 or LOC103646324 or LOC542230 or LOC103646324 or LOC100285887 or LOC103646324 or LOC100383462 or LOC100282326 or LOC103639279 or LOC100282326 or GRMZM2G316256 or LOC100282326 or GRMZM2G093346 or LOC100282326 or LOC542369 or LOC100282326 or LOC100193965 or LOC100282326 or cat3 or LOC100282326 or LOC103647558 or LOC100282326 or LOC542476 or LOC100282326 or LOC542230 or LOC100282326 or LOC100285887 or LOC100282326 or LOC100383462 or LOC103639279 or GRMZM2G316256 or LOC103639279 or GRMZM2G093346 or LOC103639279 or LOC542369 or LOC103639279 or LOC100193965 or LOC103639279 or cat3 or LOC103639279 or LOC103647558 or LOC103639279 or LOC542476 or LOC103639279 or LOC542230 or LOC103639279 or LOC100285887 or LOC103639279 or LOC100383462 or GRMZM2G316256 or GRMZM2G093346 or GRMZM2G316256 or LOC542369 or GRMZM2G316256 or LOC100193965 or GRMZM2G316256 or cat3 or GRMZM2G316256 or LOC103647558 or GRMZM2G316256 or LOC542476 or GRMZM2G316256 or LOC542230 or GRMZM2G316256 or LOC100285887 or GRMZM2G316256 or LOC100383462 or GRMZM2G093346 or LOC542369 or GRMZM2G093346 or LOC100193965 or GRMZM2G093346 or cat3 or GRMZM2G093346 or LOC103647558 or GRMZM2G093346 or LOC542476 or GRMZM2G093346 or LOC542230 or GRMZM2G093346 or LOC100285887 or GRMZM2G093346 or LOC100383462 or LOC542369 or LOC100193965 or LOC542369 or cat3 or LOC542369 or LOC103647558 or LOC542369 or LOC542476 or LOC542369 or LOC542230 or LOC542369 or LOC100285887 or LOC542369 or LOC100383462 or LOC100193965 or cat3 or LOC100193965 or LOC103647558 or LOC100193965 or LOC542476 or LOC100193965 or LOC542230 or LOC100193965 or LOC100285887 or LOC100193965 or LOC100383462 or cat3 or LOC103647558 or cat3 or LOC542476 or cat3 or LOC542230 or cat3 or LOC100285887 or cat3 or LOC100383462 or LOC103647558 or LOC542476 or LOC103647558 or LOC542230 or LOC103647558 or LOC100285887 or LOC103647558 or LOC100383462 or LOC542476 or LOC542230 or LOC542476 or LOC100285887 or LOC542476 or LOC100383462 or LOC542230 or LOC100285887 or LOC542230 or LOC100383462 or LOC100285887 or LOC100383462.
- Oxygen + H2O + Acetald ⇌ H+ + Hydrogen Peroxide + Acet in the  Bundle Sheath Peroxisome. MR00565[x], encoded by GRMZM2G002315 or LOC103631977 or GRMZM2G002315 or LOC103631977 or GRMZM2G002315 or LOC100384384 or GRMZM2G002315 or AO2 or GRMZM2G002315 or AO2 or GRMZM2G002315 or GRMZM2G019799 or GRMZM2G002315 or AO1 or GRMZM2G002315 or LOC103644157 or LOC103631977 or LOC103631977 or LOC103631977 or LOC100384384 or LOC103631977 or AO2 or LOC103631977 or AO2 or LOC103631977 or GRMZM2G019799 or LOC103631977 or AO1 or LOC103631977 or LOC103644157 or LOC103631977 or LOC100384384 or LOC103631977 or AO2 or LOC103631977 or AO2 or LOC103631977 or GRMZM2G019799 or LOC103631977 or AO1 or LOC103631977 or LOC103644157 or LOC100384384 or AO2 or LOC100384384 or AO2 or LOC100384384 or GRMZM2G019799 or LOC100384384 or AO1 or LOC100384384 or LOC103644157 or AO2 or AO2 or AO2 or GRMZM2G019799 or AO2 or AO1 or AO2 or LOC103644157 or AO2 or GRMZM2G019799 or AO2 or AO1 or AO2 or LOC103644157 or GRMZM2G019799 or AO1 or GRMZM2G019799 or LOC103644157 or AO1 or LOC103644157.